# Metabolic pathways - Amycolatopsis sp. TNS106 (part 1 of 4)
KEGG pathway amys01100
Organism: Amycolatopsis sp. TNS106 (Prokaryotes > Bacteria > Actinomycetota > Amycolatopsis)
Derived from the reference map by orthology, which does not show that the pathway is active here.
Only part of this genome's gene assignments is listed here.
Class: Pathway map

## beta-Oxidation (module M00087, complete in this genome)
(1) Palmitoyl-CoA <=> trans-Hexadec-2-enoyl-CoA. Reaction R01279.
(2) trans-Hexadec-2-enoyl-CoA <=> (S)-3-Hydroxyhexadecanoyl-CoA. (S)-3-Hydroxyhexadecanoyl-CoA <=> trans-Hexadec-2-enoyl-CoA + H2O (R04738, EC 4.2.1.17). Catalysed by enoyl-CoA hydratase: CVV72_37690.
(3) (S)-3-Hydroxyhexadecanoyl-CoA <=> 3-Oxopalmitoyl-CoA. Reaction R04737.
(4) 3-Oxopalmitoyl-CoA <=> Tetradecanoyl-CoA + Acetyl-CoA. Tetradecanoyl-CoA + Acetyl-CoA <=> CoA + 3-Oxopalmitoyl-CoA (R03991, EC 2.3.1.16). Catalysed by acetyl-CoA acyltransferase: CVV72_16480, CVV72_22505.
(5) Tetradecanoyl-CoA <=> trans-Tetradec-2-enoyl-CoA. Reaction R03990.
(6) trans-Tetradec-2-enoyl-CoA <=> (S)-3-Hydroxytetradecanoyl-CoA. (S)-3-Hydroxytetradecanoyl-CoA <=> trans-Tetradec-2-enoyl-CoA + H2O (R04740, EC 4.2.1.17). Catalysed by enoyl-CoA hydratase: CVV72_37690.
(7) (S)-3-Hydroxytetradecanoyl-CoA <=> 3-Oxotetradecanoyl-CoA. Reaction R04739.
(8) 3-Oxotetradecanoyl-CoA <=> Lauroyl-CoA + Acetyl-CoA. Lauroyl-CoA + Acetyl-CoA <=> CoA + 3-Oxotetradecanoyl-CoA (R03858, EC 2.3.1.16). Catalysed by acetyl-CoA acyltransferase: CVV72_16480, CVV72_22505.
(9) Lauroyl-CoA <=> 2-trans-Dodecenoyl-CoA. Reaction R03857.
(10) 2-trans-Dodecenoyl-CoA <=> (S)-3-Hydroxydodecanoyl-CoA. (S)-3-Hydroxydodecanoyl-CoA <=> 2-trans-Dodecenoyl-CoA + H2O (R04170, EC 4.2.1.17). Catalysed by enoyl-CoA hydratase: CVV72_37690.
(11) (S)-3-Hydroxydodecanoyl-CoA <=> 3-Oxododecanoyl-CoA. Reaction R04741.
(12) 3-Oxododecanoyl-CoA <=> Decanoyl-CoA + Acetyl-CoA. Decanoyl-CoA + Acetyl-CoA <=> CoA + 3-Oxododecanoyl-CoA (R04742, EC 2.3.1.16). Catalysed by acetyl-CoA acyltransferase: CVV72_16480, CVV72_22505.
(13) Decanoyl-CoA <=> trans-Dec-2-enoyl-CoA. Reaction R04754.
(14) trans-Dec-2-enoyl-CoA <=> (S)-Hydroxydecanoyl-CoA. (S)-Hydroxydecanoyl-CoA <=> trans-Dec-2-enoyl-CoA + H2O (R04744, EC 4.2.1.17). Catalysed by enoyl-CoA hydratase: CVV72_37690.
(15) (S)-Hydroxydecanoyl-CoA <=> 3-Oxodecanoyl-CoA. Reaction R04743.
(16) 3-Oxodecanoyl-CoA <=> Octanoyl-CoA + Acetyl-CoA. Octanoyl-CoA + Acetyl-CoA <=> CoA + 3-Oxodecanoyl-CoA (R03778, EC 2.3.1.16). Catalysed by acetyl-CoA acyltransferase: CVV72_16480, CVV72_22505.
(17) Octanoyl-CoA <=> trans-Oct-2-enoyl-CoA. Reaction R03777.
(18) trans-Oct-2-enoyl-CoA <=> (S)-3-Hydroxyoctanoyl-CoA. (S)-3-Hydroxyoctanoyl-CoA <=> trans-Oct-2-enoyl-CoA + H2O (R04746, EC 4.2.1.17). Catalysed by enoyl-CoA hydratase: CVV72_37690.
(19) (S)-3-Hydroxyoctanoyl-CoA <=> 3-Oxooctanoyl-CoA. Reaction R04745.
(20) 3-Oxooctanoyl-CoA <=> Hexanoyl-CoA + Acetyl-CoA. Hexanoyl-CoA + Acetyl-CoA <=> CoA + 3-Oxooctanoyl-CoA (R04747, EC 2.3.1.16). Catalysed by acetyl-CoA acyltransferase: CVV72_16480, CVV72_22505.
(21) Hexanoyl-CoA <=> trans-Hex-2-enoyl-CoA. Reaction R04751.
(22) trans-Hex-2-enoyl-CoA <=> (S)-Hydroxyhexanoyl-CoA. (S)-Hydroxyhexanoyl-CoA <=> trans-Hex-2-enoyl-CoA + H2O (R04749, EC 4.2.1.17). Catalysed by enoyl-CoA hydratase: CVV72_37690.
(23) (S)-Hydroxyhexanoyl-CoA <=> 3-Oxohexanoyl-CoA. Reaction R04748.
(24) 3-Oxohexanoyl-CoA <=> Butanoyl-CoA + Acetyl-CoA. Acetyl-CoA + Butanoyl-CoA <=> CoA + 3-Oxohexanoyl-CoA (R01177, EC 2.3.1.16, 2.3.1.9). Catalysed by acetyl-CoA C-acetyltransferase: CVV72_29710; acetyl-CoA acyltransferase: CVV72_16480, CVV72_22505.
(25) Butanoyl-CoA <=> Crotonoyl-CoA. Reaction R01175.
(26) Crotonoyl-CoA <=> (S)-3-Hydroxybutanoyl-CoA. (S)-3-Hydroxybutanoyl-CoA <=> Crotonoyl-CoA + H2O (R03026, EC 4.2.1.17). Catalysed by enoyl-CoA hydratase: CVV72_37690.
(27) (S)-3-Hydroxybutanoyl-CoA <=> Acetoacetyl-CoA. Reaction R01975.
(28) Acetoacetyl-CoA <=> Acetyl-CoA. 2 Acetyl-CoA <=> CoA + Acetoacetyl-CoA (R00238, EC 2.3.1.16, 2.3.1.9). Catalysed by acetyl-CoA C-acetyltransferase: CVV72_29710; acetyl-CoA acyltransferase: CVV72_16480, CVV72_22505.

## Gluconeogenesis, oxaloacetate => fructose-6P (module M00003, complete in this genome)
(1) Oxaloacetate <=> Phosphoenolpyruvate. GTP + Oxaloacetate <=> GDP + Phosphoenolpyruvate + CO2 (R00431, EC 4.1.1.32). Catalysed by phosphoenolpyruvate carboxykinase (GTP): CVV72_29610. Alternatively: ITP + Oxaloacetate <=> IDP + Phosphoenolpyruvate + CO2 (R00726, EC 4.1.1.32). Catalysed by phosphoenolpyruvate carboxykinase (GTP): CVV72_29610.
(2) Phosphoenolpyruvate <=> 2-Phospho-D-glycerate. Reaction R00658.
(3) 2-Phospho-D-glycerate <=> 3-Phospho-D-glycerate. Reaction R01518.
(4) 3-Phospho-D-glycerate <=> 3-Phospho-D-glyceroyl phosphate. ATP + 3-Phospho-D-glycerate <=> ADP + 3-Phospho-D-glyceroyl phosphate (R01512, EC 2.7.2.3). Catalysed by phosphoglycerate kinase: pgk (CVV72_15185).
(5) 3-Phospho-D-glyceroyl phosphate <=> D-Glyceraldehyde 3-phosphate. D-Glyceraldehyde 3-phosphate + Orthophosphate + NAD+ <=> 3-Phospho-D-glyceroyl phosphate + NADH + H+ (R01061, EC 1.2.1.12). Catalysed by glyceraldehyde 3-phosphate dehydrogenase (phosphorylating): gap (CVV72_05025), gap (CVV72_15190).
(6) D-Glyceraldehyde 3-phosphate <=> Glycerone phosphate (R01015, EC 5.3.1.1). Catalysed by triosephosphate isomerase (TIM): CVV72_15180.
(7) Glycerone phosphate + D-Glyceraldehyde 3-phosphate <=> D-Fructose 1,6-bisphosphate. D-Fructose 1,6-bisphosphate <=> Glycerone phosphate + D-Glyceraldehyde 3-phosphate (R01068, EC 4.1.2.13). Catalysed by fructose-bisphosphate aldolase, class II: CVV72_02485.
(8) D-Fructose 1,6-bisphosphate <=> D-Fructose 6-phosphate. D-Fructose 1,6-bisphosphate + H2O <=> D-Fructose 6-phosphate + Orthophosphate (R00762, EC 3.1.3.11). Catalysed by fructose-1,6-bisphosphatase II: glpX (CVV72_35235).

## Glycolysis (Embden-Meyerhof pathway), glucose => pyruvate (module M00001, complete in this genome)
(1) alpha-D-Glucose <=> alpha-D-Glucose 6-phosphate. Reaction R01786 or R02189 or R09085.
(2) alpha-D-Glucose 6-phosphate <=> D-Fructose 6-phosphate (R13199, EC 5.3.1.9). Catalysed by glucose-6-phosphate isomerase: CVV72_15145.
(3) D-Fructose 6-phosphate <=> D-Fructose 1,6-bisphosphate. Reaction R00756 or R05805.
(4) D-Fructose 1,6-bisphosphate <=> Glycerone phosphate + D-Glyceraldehyde 3-phosphate. Reaction R01068 (CVV72_02485), as in step 7 of module M00003.
(5) Glycerone phosphate <=> D-Glyceraldehyde 3-phosphate. Reaction R01015 (CVV72_15180), as in step 6 of module M00003.
(6) D-Glyceraldehyde 3-phosphate <=> 3-Phospho-D-glyceroyl phosphate. Reaction R01061 (gap), as in step 5 of module M00003.
(7) 3-Phospho-D-glyceroyl phosphate <=> 3-Phospho-D-glycerate. Reaction R01512 (pgk), as in step 4 of module M00003.
(8) 3-Phospho-D-glycerate <=> 2-Phospho-D-glycerate. Reaction R01518.
(9) 2-Phospho-D-glycerate <=> Phosphoenolpyruvate. Reaction R00658.
(10) Phosphoenolpyruvate <=> Pyruvate. ATP + Pyruvate <=> ADP + Phosphoenolpyruvate (R00200, EC 2.7.1.40). Catalysed by pyruvate kinase: pyk (CVV72_16950).

## Pentose phosphate pathway, non-oxidative phase, fructose-6P => ribose-5P (module M00007, complete in this genome)
(1) D-Fructose 6-phosphate + D-Glyceraldehyde 3-phosphate <=> D-Erythrose 4-phosphate + D-Xylulose 5-phosphate (R01067, EC 2.2.1.1). Catalysed by transketolase: CVV72_00320.
(2) D-Erythrose 4-phosphate + D-Fructose 6-phosphate <=> Sedoheptulose 7-phosphate + D-Glyceraldehyde 3-phosphate. Sedoheptulose 7-phosphate + D-Glyceraldehyde 3-phosphate <=> D-Erythrose 4-phosphate + D-Fructose 6-phosphate (R08575, EC 2.2.1.2). Catalysed by transaldolase: tal (CVV72_15140).
(3) Sedoheptulose 7-phosphate + D-Glyceraldehyde 3-phosphate <=> D-Ribose 5-phosphate + D-Xylulose 5-phosphate (R01641, EC 2.2.1.1). Catalysed by transketolase: CVV72_00320.
(4) D-Xylulose 5-phosphate <=> D-Ribulose 5-phosphate. D-Ribulose 5-phosphate <=> D-Xylulose 5-phosphate (R01529, EC 5.1.3.1). Catalysed by ribulose-phosphate 3-epimerase: rpe (CVV72_15315).
(5) D-Ribulose 5-phosphate <=> D-Ribose 5-phosphate. Reaction R01056.

## Glycine cleavage system (module M00621, complete in this genome)
(1) Glycine + Lipoylprotein <=> [Protein]-S8-aminomethyldihydrolipoyllysine + CO2 (R03425, EC 1.4.4.2). Catalysed by glycine cleavage system P protein (glycine dehydrogenase): gcvP (CVV72_09790), gcvP (CVV72_38995).
(2) [Protein]-S8-aminomethyldihydrolipoyllysine + Tetrahydrofolate <=> Dihydrolipoylprotein + 5,10-Methylenetetrahydrofolate + Ammonia (R04125, EC 2.1.2.10). Catalysed by glycine cleavage system T protein (aminomethyltransferase): gcvT (CVV72_39000).
(3) Dihydrolipoylprotein <=> Lipoylprotein. Dihydrolipoylprotein + NAD+ <=> Lipoylprotein + NADH + H+ (R03815, EC 1.8.1.4). Catalysed by dihydrolipoyl dehydrogenase: lpdA (CVV72_20230), lpdA (CVV72_40520).
(4) From the substrate of step 2: Glycine + Tetrahydrofolate <=> Ammonia + 5,10-Methylenetetrahydrofolate. Glycine + Tetrahydrofolate + NAD+ <=> 5,10-Methylenetetrahydrofolate + Ammonia + CO2 + NADH + H+ (R01221, EC 1.4.1.27). Catalysed by glycine cleavage system P protein (glycine dehydrogenase): gcvP; dihydrolipoyl dehydrogenase: lpdA; glycine cleavage system T protein (aminomethyltransferase): gcvT; glycine cleavage system H protein: gcvH (CVV72_09820), gcvH (CVV72_39005).

## Ectoine biosynthesis, aspartate => ectoine (module M00033, complete in this genome)
(1) L-Aspartate <=> 4-Phospho-L-aspartate. Reaction R00480.
(2) 4-Phospho-L-aspartate <=> L-Aspartate 4-semialdehyde. L-Aspartate 4-semialdehyde + Orthophosphate + NADP+ <=> 4-Phospho-L-aspartate + NADPH + H+ (R02291, EC 1.2.1.11). Catalysed by aspartate-semialdehyde dehydrogenase: CVV72_31330.
(3) L-Aspartate 4-semialdehyde <=> L-2,4-Diaminobutanoate. Reaction R06977.
(4) L-2,4-Diaminobutanoate <=> N(gamma)-Acetyldiaminobutyrate. L-2,4-Diaminobutanoate + Acetyl-CoA <=> N(gamma)-Acetyldiaminobutyrate + CoA (R06978, EC 2.3.1.178). Catalysed by L-2,4-diaminobutyric acid acetyltransferase: ectA (CVV72_32775).
(5) N(gamma)-Acetyldiaminobutyrate <=> Ectoine. N(gamma)-Acetyldiaminobutyrate <=> H2O + Ectoine (R06979, EC 4.2.1.108). Catalysed by L-ectoine synthase: ectC (CVV72_32785).

## Citrate cycle, first carbon oxidation, oxaloacetate => 2-oxoglutarate (module M00010, complete in this genome)
(1) Oxaloacetate + Acetyl-CoA <=> Citrate. Reaction R00351.
(2) Citrate <=> Isocitrate. Citrate <=> cis-Aconitate + H2O (R01325, EC 4.2.1.3). Catalysed by aconitate hydratase A / 2-methylisocitrate dehydratase: acnA (CVV72_09645). Then: Isocitrate <=> cis-Aconitate + H2O (R01900, EC 4.2.1.3). Catalysed by aconitate hydratase A / 2-methylisocitrate dehydratase: acnA. Alternatively: Citrate <=> Isocitrate (R01324, EC 4.2.1.3). Catalysed by aconitate hydratase A / 2-methylisocitrate dehydratase: acnA.
(3) Isocitrate <=> 2-Oxoglutarate. Reaction R01899 then R00268 or R00267 or R00709.

## Dissimilatory nitrate reduction, nitrate => ammonia (module M00530, complete in this genome)
(1) Nitrate <=> Nitrite. Nitrite + Acceptor + H2O <=> Nitrate + Reduced acceptor (R00798, EC 1.7.99.-). Catalysed by nitrate reductase / nitrite oxidoreductase, beta subunit: narH (CVV72_05575); nitrate reductase gamma subunit: narI (CVV72_05565). Alternatively: Nitrate + Hydroquinone <=> Nitrite + Quinone + H2O (R09497, EC 1.7.5.1). Catalysed by nitrate reductase / nitrite oxidoreductase, beta subunit: narH; nitrate reductase gamma subunit: narI.
(2) Nitrite <=> Ammonia. Ammonia + 3 NAD+ + 2 H2O <=> Nitrite + 3 NADH + 3 H+ (R00787, EC 1.7.1.15). Catalysed by nitrite reductase (NADH) small subunit: nirD (CVV72_23365).

## UDP-MurNAc biosynthesis, Fru-6P => UDP-MurNAc (module M00995, complete in this genome)
(1) D-Fructose 6-phosphate <=> D-Glucosamine 6-phosphate. Reaction R00768.
(2) D-Glucosamine 6-phosphate <=> alpha-D-Glucosamine 1-phosphate. Reaction R02060.
(3) alpha-D-Glucosamine 1-phosphate <=> N-Acetyl-alpha-D-glucosamine 1-phosphate. Acetyl-CoA + alpha-D-Glucosamine 1-phosphate <=> CoA + N-Acetyl-alpha-D-glucosamine 1-phosphate (R05332, EC 2.3.1.157). Catalysed by bifunctional UDP-N-acetylglucosamine pyrophosphorylase / glucosamine-1-phosphate N-acetyltransferase: glmU (CVV72_34645).
(4) N-Acetyl-alpha-D-glucosamine 1-phosphate <=> UDP-N-acetyl-alpha-D-glucosamine. UTP + N-Acetyl-alpha-D-glucosamine 1-phosphate <=> Diphosphate + UDP-N-acetyl-alpha-D-glucosamine (R00416, EC 2.7.7.23). Catalysed by bifunctional UDP-N-acetylglucosamine pyrophosphorylase / glucosamine-1-phosphate N-acetyltransferase: glmU.
(5) UDP-N-acetyl-alpha-D-glucosamine <=> UDP-N-acetyl-3-(1-carboxyvinyl)-D-glucosamine. Phosphoenolpyruvate + UDP-N-acetyl-alpha-D-glucosamine <=> UDP-N-acetyl-3-(1-carboxyvinyl)-D-glucosamine + Orthophosphate (R00660, EC 2.5.1.7). Catalysed by UDP-N-acetylglucosamine 1-carboxyvinyltransferase: murA (CVV72_36635).
(6) UDP-N-acetyl-3-(1-carboxyvinyl)-D-glucosamine <=> UDP-N-acetylmuramate. Reaction R03191 or R03192.

## Ornithine-ammonia cycle (module M00978, complete in this genome)
(1) Ammonia <=> L-Glutamine. Reaction R00253.
(2) L-Glutamine <=> Carbamoyl phosphate. 2 ATP + L-Glutamine + HCO3- + H2O <=> 2 ADP + Orthophosphate + L-Glutamate + Carbamoyl phosphate (R00575, EC 6.3.5.5). Catalysed by carbamoyl-phosphate synthase large subunit: carB (CVV72_15395).
(3) Carbamoyl phosphate <=> L-Citrulline. Carbamoyl phosphate + L-Ornithine <=> Orthophosphate + L-Citrulline (R01398, EC 2.1.3.3). Catalysed by ornithine carbamoyltransferase: CVV72_01345, argF (CVV72_05305).
(4) L-Citrulline <=> N-(L-Arginino)succinate. Reaction R01954.
(5) N-(L-Arginino)succinate <=> L-Arginine. N-(L-Arginino)succinate <=> Fumarate + L-Arginine (R01086, EC 4.3.2.1). Catalysed by argininosuccinate lyase: argH (CVV72_03155).
(6) L-Arginine <=> CO2 + Ammonia. Reaction R13308.

## Assimilatory sulfate reduction, sulfate => H2S (module M00176, complete in this genome)
(1) Sulfate <=> Adenylyl sulfate. ATP + Sulfate <=> Diphosphate + Adenylyl sulfate (R00529, EC 2.7.7.4). Catalysed by bifunctional enzyme CysN/CysC: cysC (CVV72_14990).
(2) Adenylyl sulfate <=> 3'-Phosphoadenylyl sulfate. ATP + Adenylyl sulfate <=> ADP + 3'-Phosphoadenylyl sulfate (R00509, EC 2.7.1.25). Catalysed by bifunctional enzyme CysN/CysC: cysC.
(3) 3'-Phosphoadenylyl sulfate <=> Sulfite. Reaction R02021.
(4) Sulfite <=> Hydrogen sulfide. Reaction R00858 or R00859.

## Galactose degradation, Leloir pathway, galactose => alpha-D-glucose-1P (module M00632, complete in this genome)
(1) D-Galactose <=> alpha-D-Galactose. Reaction R10619.
(2) alpha-D-Galactose <=> alpha-D-Galactose 1-phosphate. ATP + alpha-D-Galactose <=> ADP + alpha-D-Galactose 1-phosphate (R01092, EC 2.7.1.6). Catalysed by galactokinase: galK (CVV72_17240).
(3) alpha-D-Galactose 1-phosphate + UDP-glucose <=> UDP-alpha-D-galactose + D-Glucose 1-phosphate. Reaction R00955.
(4) UDP-alpha-D-galactose <=> UDP-glucose. UDP-glucose <=> UDP-alpha-D-galactose (R00291, EC 5.1.3.2). Catalysed by UDP-glucose 4-epimerase: CVV72_26490.

## Leucine biosynthesis, 2-oxoisovalerate => 2-oxoisocaproate (module M00432, complete in this genome)
(1) 3-Methyl-2-oxobutanoic acid + Acetyl-CoA <=> alpha-Isopropylmalate. Reaction R01213.
(2) alpha-Isopropylmalate => (2R,3S)-3-Isopropylmalate. alpha-Isopropylmalate <=> 2-Isopropylmaleate + H2O (R03968, EC 4.2.1.33). Catalysed by 3-isopropylmalate/(R)-2-methylmalate dehydratase large subunit: leuC (CVV72_38565); 3-isopropylmalate/(R)-2-methylmalate dehydratase small subunit: leuD (CVV72_38570). Then: (2R,3S)-3-Isopropylmalate <=> 2-Isopropylmaleate + H2O (R04001, EC 4.2.1.33). Catalysed by 3-isopropylmalate/(R)-2-methylmalate dehydratase large subunit: leuC; 3-isopropylmalate/(R)-2-methylmalate dehydratase small subunit: leuD.
(3) (2R,3S)-3-Isopropylmalate <=> 4-Methyl-2-oxopentanoate. Reaction R04426 then R01652.

## dTDP-L-Rha biosynthesis, Glc-1P => dTDP-L-Rha (module M00793, complete in this genome)
(1) D-Glucose 1-phosphate <=> dTDP-glucose. dTTP + D-Glucose 1-phosphate <=> Diphosphate + dTDP-glucose (R02328, EC 2.7.7.24). Catalysed by glucose-1-phosphate thymidylyltransferase: rfbA (CVV72_25920), rfbA (CVV72_32470).
(2) dTDP-glucose <=> dTDP-4-oxo-6-deoxy-D-glucose. Reaction R06513.
(3) dTDP-4-oxo-6-deoxy-D-glucose <=> dTDP-4-dehydro-beta-L-rhamnose. Reaction R06514.
(4) dTDP-4-dehydro-beta-L-rhamnose <=> dTDP-L-rhamnose. dTDP-L-rhamnose + NADP+ <=> dTDP-4-dehydro-beta-L-rhamnose + NADPH + H+ (R02777, EC 1.1.1.133). Catalysed by dTDP-4-dehydrorhamnose reductase: rfbD (CVV72_23960).

## Lipoic acid biosynthesis, plants and bacteria, octanoyl-ACP => dihydrolipoyl-E2/H (module M00881, complete in this genome)
(1) Octanoyl-[acp] <=> [Lipoyl-carrier protein E2]-N6-octanoyl-L-lysine. Reaction R12427.
(2) [Lipoyl-carrier protein E2]-N6-octanoyl-L-lysine <=> Enzyme N6-(dihydrolipoyl)lysine. [Lipoyl-carrier protein E2]-N6-octanoyl-L-lysine + [Fe-S] cluster scaffold protein carrying a [4Fe-4S]2+ cluster + 2 S-Adenosyl-L-methionine + 2 Reduced [2Fe-2S] ferredoxin + 8 H+ <=> Enzyme N6-(dihydrolipoyl)lysine + [Fe-S] cluster scaffold protein + 2 Hydrogen sulfide + 4 Fe2+ + 2 L-Methionine + 2 5'-Deoxyadenosine + 2 Oxidized [2Fe-2S] ferredoxin (R12423, EC 2.8.1.8). Catalysed by lipoyl synthase: lipA (CVV72_39015), lipA (CVV72_40465).
(3) From the substrate of step 1: Octanoyl-[acp] <=> [Glycine cleavage system H]-N6-octanoyl-L-lysine. Reaction R12428.
(4) [Glycine cleavage system H]-N6-octanoyl-L-lysine <=> Dihydrolipoylprotein. [Glycine cleavage system H]-N6-octanoyl-L-lysine + [Fe-S] cluster scaffold protein carrying a [4Fe-4S]2+ cluster + 2 S-Adenosyl-L-methionine + 2 Reduced [2Fe-2S] ferredoxin + 8 H+ <=> Dihydrolipoylprotein + [Fe-S] cluster scaffold protein + 2 Hydrogen sulfide + 4 Fe2+ + 2 L-Methionine + 2 5'-Deoxyadenosine + 2 Oxidized [2Fe-2S] ferredoxin (R12424, EC 2.8.1.8). Catalysed by lipoyl synthase: lipA.

## Tetrahydrofolate biosynthesis, GTP => THF (module M00126, partly present)
(1) GTP <=> Formamidopyrimidine nucleoside triphosphate. GTP + H2O <=> Formamidopyrimidine nucleoside triphosphate (R00428, EC 3.5.4.16). Catalysed by GTP cyclohydrolase IA: folE (CVV72_06590), folE (CVV72_31955).
(2) Formamidopyrimidine nucleoside triphosphate <=> 2,5-Diaminopyrimidine nucleoside triphosphate. Formamidopyrimidine nucleoside triphosphate + H2O <=> 2,5-Diaminopyrimidine nucleoside triphosphate + Formate (R05046, EC 3.5.4.16). Catalysed by GTP cyclohydrolase IA: folE.
(3) 2,5-Diaminopyrimidine nucleoside triphosphate <=> 2,5-Diamino-6-(5'-triphosphoryl-3',4'-trihydroxy-2'-oxopentyl)-amino-4-oxopyrimidine (R05048, EC 3.5.4.16). Catalysed by GTP cyclohydrolase IA: folE.
(4) 2,5-Diamino-6-(5'-triphosphoryl-3',4'-trihydroxy-2'-oxopentyl)-amino-4-oxopyrimidine <=> 7,8-Dihydroneopterin 3'-triphosphate. 7,8-Dihydroneopterin 3'-triphosphate + H2O <=> 2,5-Diamino-6-(5'-triphosphoryl-3',4'-trihydroxy-2'-oxopentyl)-amino-4-oxopyrimidine (R04639, EC 3.5.4.16). Catalysed by GTP cyclohydrolase IA: folE.
(5) 7,8-Dihydroneopterin 3'-triphosphate <=> Dihydroneopterin phosphate. Reaction R04638.
(6) Dihydroneopterin phosphate <=> 7,8-Dihydroneopterin. Reaction R04621.
* Alternative to steps 5-6: 7,8-Dihydroneopterin 3'-triphosphate <=> 7,8-Dihydroneopterin. 7,8-Dihydroneopterin 3'-triphosphate + 3 H2O <=> 7,8-Dihydroneopterin + 3 Orthophosphate (R04620, EC 3.1.3.1). Catalysed by alkaline phosphatase: CVV72_01025; alkaline phosphatase D: CVV72_20990, CVV72_39910.
(7) 7,8-Dihydroneopterin <=> 6-(Hydroxymethyl)-7,8-dihydropterin. 7,8-Dihydroneopterin <=> Glycolaldehyde + 6-(Hydroxymethyl)-7,8-dihydropterin (R03504, EC 4.1.2.25). Catalysed by 7,8-dihydroneopterin aldolase/epimerase/oxygenase: folB (CVV72_31965).
(8) 6-(Hydroxymethyl)-7,8-dihydropterin <=> 6-Hydroxymethyl-7,8-dihydropterin diphosphate. ATP + 6-(Hydroxymethyl)-7,8-dihydropterin <=> AMP + 6-Hydroxymethyl-7,8-dihydropterin diphosphate (R03503, EC 2.7.6.3). Catalysed by 2-amino-4-hydroxy-6-hydroxymethyldihydropteridine diphosphokinase: folK (CVV72_31970).
(9) From the product of step 7: 6-(Hydroxymethyl)-7,8-dihydropterin <=> Dihydropteroate. 6-(Hydroxymethyl)-7,8-dihydropterin + 4-Aminobenzoate <=> Dihydropteroate + H2O (R03066, EC 2.5.1.15). Catalysed by dihydropteroate synthase: folP (CVV72_31960).
(10) From the product of step 8: 6-Hydroxymethyl-7,8-dihydropterin diphosphate <=> Dihydropteroate. 6-Hydroxymethyl-7,8-dihydropterin diphosphate + 4-Aminobenzoate <=> Diphosphate + Dihydropteroate (R03067, EC 2.5.1.15). Catalysed by dihydropteroate synthase: folP.
(11) Dihydropteroate <=> Dihydrofolate. Reaction R02237.
(12) Dihydrofolate <=> Tetrahydrofolate. Reaction R00936 or R00939.

## Pentose phosphate pathway (Pentose phosphate cycle) (module M00004, partly present)
(1) beta-D-Glucose 6-phosphate <=> D-Glucono-1,5-lactone 6-phosphate. Reaction R02736 or R10907.
(2) D-Glucono-1,5-lactone 6-phosphate <=> 6-Phospho-D-gluconate. D-Glucono-1,5-lactone 6-phosphate + H2O <=> 6-Phospho-D-gluconate (R02035, EC 3.1.1.31). Catalysed by 6-phosphogluconolactonase: pgl (CVV72_15160); 6-phosphogluconolactonase: CVV72_03010.
(3) 6-Phospho-D-gluconate <=> D-Ribulose 5-phosphate. Reaction R01528 or R10221.
(4) D-Ribulose 5-phosphate <=> D-Xylulose 5-phosphate. Reaction R01529 (rpe), as in step 4 of module M00007.
(5) From the product of step 3: D-Ribulose 5-phosphate <=> D-Ribose 5-phosphate. Reaction R01056.
(6) D-Ribose 5-phosphate + D-Xylulose 5-phosphate <=> Sedoheptulose 7-phosphate + D-Glyceraldehyde 3-phosphate. Reaction R01641 (CVV72_00320), as in step 3 of module M00007.
(7) Sedoheptulose 7-phosphate + D-Glyceraldehyde 3-phosphate <=> D-Erythrose 4-phosphate + D-Fructose 6-phosphate. Reaction R08575 (tal), as in step 2 of module M00007.
(8) D-Erythrose 4-phosphate + D-Xylulose 5-phosphate <=> D-Fructose 6-phosphate + D-Glyceraldehyde 3-phosphate. Reaction R01067 (CVV72_00320), as in step 1 of module M00007.
(9) D-Fructose 6-phosphate <=> alpha-D-Glucose 6-phosphate. Reaction R13199 (CVV72_15145), as in step 2 of module M00001.
(10) alpha-D-Glucose 6-phosphate <=> beta-D-Glucose 6-phosphate (R02739, EC 5.3.1.9). Catalysed by glucose-6-phosphate isomerase: CVV72_15145.

## Lysine degradation, bacteria, L-lysine => glutarate => succinate/acetyl-CoA (module M00957, partly present)
(1) L-Lysine <=> 5-Aminopentanamide. Reaction R00449.
(2) 5-Aminopentanamide <=> 5-Aminopentanoate. 5-Aminopentanamide + H2O <=> 5-Aminopentanoate + Ammonia (R02273, EC 3.5.1.30). Catalysed by 5-aminopentanamidase: CVV72_04085.
(3) 5-Aminopentanoate <=> 5-Oxopentanoate. 5-Aminopentanoate + 2-Oxoglutarate <=> 5-Oxopentanoate + L-Glutamate (R02274, EC 2.6.1.48). Catalysed by 4-aminobutyrate aminotransferase / (S)-3-amino-2-methylpropionate transaminase / 5-aminovalerate transaminase: gabT (CVV72_22960).
(4) 5-Oxopentanoate <=> Glutarate. 5-Oxopentanoate + NAD+ + H2O <=> Glutarate + NADH + H+ (R02401, EC 1.2.1.20). Catalysed by succinate-semialdehyde dehydrogenase / glutarate-semialdehyde dehydrogenase: gabD2 (CVV72_12745), gabD2 (CVV72_16920), CVV72_36045.
(5) Glutarate + 2-Oxoglutarate <=> (S)-2-Hydroxyglutarate + Succinate. Reaction R12216.
(6) (S)-2-Hydroxyglutarate <=> 2-Oxoglutarate. Reaction R12217.
(7) From the product of step 4: Glutarate <=> Glutaryl-CoA. Reaction R13035.
(8) Glutaryl-CoA <=> Crotonoyl-CoA. Glutaryl-CoA + Electron-transferring flavoprotein <=> Crotonoyl-CoA + Reduced electron-transferring flavoprotein + CO2 (R02488, EC 1.3.8.6). Catalysed by glutaryl-CoA dehydrogenase: CVV72_00350.
(9) Crotonoyl-CoA <=> (S)-3-Hydroxybutanoyl-CoA. Reaction R03026 (CVV72_37690), as in step 26 of module M00087.
(10) (S)-3-Hydroxybutanoyl-CoA <=> Acetoacetyl-CoA. Reaction R01975.
(11) Acetoacetyl-CoA <=> Acetyl-CoA. Reaction R00238 (CVV72_29710, CVV72_16480, CVV72_22505), as in step 28 of module M00087.

## Thiamine biosynthesis, prokaryotes, AIR (+ DXP/glycine) => TMP/TPP (module M00895, partly present)
(1) Sulfur-carrier protein <=> Adenylyl-[sulfur-carrier protein]. Reaction R07459.
(2) Adenylyl-[sulfur-carrier protein] <=> Thiocarboxy-[sulfur-carrier protein]. Reaction R07461.
(3) New starting compound: Glycine <=> Iminoglycine. Glycine + Oxygen <=> Iminoglycine + Hydrogen peroxide (R07463, EC 1.4.3.19). Catalysed by glycine oxidase: thiO (CVV72_32870).
(4) 1-Deoxy-D-xylulose 5-phosphate + Iminoglycine + Thiocarboxy-[sulfur-carrier protein] <=> 2-[(2R,5Z)-2-Carboxy-4-methylthiazol-5(2H)-ylidene]ethyl phosphate. 1-Deoxy-D-xylulose 5-phosphate + Iminoglycine + Thiocarboxy-[sulfur-carrier protein] <=> 2-[(2R,5Z)-2-Carboxy-4-methylthiazol-5(2H)-ylidene]ethyl phosphate + Sulfur-carrier protein + 2 H2O (R10247, EC 2.8.1.10). Catalysed by thiazole synthase: thiG (CVV72_32880).
(5) 2-[(2R,5Z)-2-Carboxy-4-methylthiazol-5(2H)-ylidene]ethyl phosphate <=> 2-(2-Carboxy-4-methylthiazol-5-yl)ethyl phosphate. Reaction R09977.
(6) New starting compound: Aminoimidazole ribotide <=> 4-Amino-2-methyl-5-(phosphooxymethyl)pyrimidine. Aminoimidazole ribotide + S-Adenosyl-L-methionine <=> 4-Amino-2-methyl-5-(phosphooxymethyl)pyrimidine + 5'-Deoxyadenosine + L-Methionine + Formate + CO (R03472, EC 4.1.99.17). Catalysed by phosphomethylpyrimidine synthase: CVV72_32920.
(7) 4-Amino-2-methyl-5-(phosphooxymethyl)pyrimidine <=> 4-Amino-5-hydroxymethyl-2-methylpyrimidine diphosphate. ATP + 4-Amino-2-methyl-5-(phosphooxymethyl)pyrimidine <=> ADP + 4-Amino-5-hydroxymethyl-2-methylpyrimidine diphosphate (R04509, EC 2.7.4.7). Catalysed by hydroxymethylpyrimidine/phosphomethylpyrimidine kinase: thiD (CVV72_32895), thiD (CVV72_32915).
(8) 4-Amino-5-hydroxymethyl-2-methylpyrimidine diphosphate + 2-(2-Carboxy-4-methylthiazol-5-yl)ethyl phosphate <=> Thiamin monophosphate. Reaction R10712.
(9) Thiamin monophosphate <=> Thiamin diphosphate. ATP + Thiamin monophosphate <=> ADP + Thiamin diphosphate (R00617, EC 2.7.4.16). Catalysed by thiamine-monophosphate kinase: CVV72_14535.

## F420 biosynthesis, archaea (module M00378, partly present)
(1) 5-Amino-6-(1-D-ribitylamino)uracil <=> 5-Amino-5-(4-hydroxybenzyl)-6-(D-ribitylimino)-5,6-dihydrouracil. 5-Amino-6-(1-D-ribitylamino)uracil + L-Tyrosine + S-Adenosyl-L-methionine <=> 5-Amino-5-(4-hydroxybenzyl)-6-(D-ribitylimino)-5,6-dihydrouracil + Iminoglycine + L-Methionine + 5'-Deoxyadenosine (R12161, EC 2.5.1.147). Catalysed by FO synthase: fbiC (CVV72_20025).
(2) 5-Amino-5-(4-hydroxybenzyl)-6-(D-ribitylimino)-5,6-dihydrouracil <=> 7,8-Didemethyl-8-hydroxy-5-deazariboflavin. 5-Amino-5-(4-hydroxybenzyl)-6-(D-ribitylimino)-5,6-dihydrouracil + S-Adenosyl-L-methionine <=> 7,8-Didemethyl-8-hydroxy-5-deazariboflavin + Ammonia + L-Methionine + 5'-Deoxyadenosine (R12162, EC 4.3.1.32). Catalysed by FO synthase: fbiC.
